De Novo Triacylglycerol Biosynthesis TG(14:0/16:1(9Z)/18:1(11Z)) (SMP0016419, PW017294)

Organism: Homo sapiens
Category: Metabolite Pathway / Metabolic

Description
A triglyceride (TG, triacylglycerol, TAG, or triacylglyceride) is an ester derived from glycerol and three fatty acids. Triglycerides are the main constituents of body fat in humans and other animals, as well as vegetable fat. They are also present in the blood to enable the bidirectional transference of adipose fat and blood glucose from the liver, and are a major component of human skin oils. (Wikipedia) De novo biosynthesis of triglycerides is also known as the phosphatidic acid pathway, and it is mainly associated with the liver and adipose tissue. All membrane-localized enzymes are coloured dark green in the image. First, dihydroxyacetone phosphate (or glycerone phosphate) from glycolysis is used by the cytosolic enzyme glycerol-3-phosphate dehydrogenase [NAD(+)] to synthesize sn-glycerol 3-phosphate. Second, the mitochondrial outer membrane enzyme glycerol-3-phosphate acyltransferase esterifies an acyl-group to the sn-1 position of sn-glycerol 3-phosphate to form 1-acyl-sn-glycerol 3-phosphate (lysophosphatidic acid or LPA). The next three steps are localized to the endoplasmic reticulum membrane. The enzyme 1-acyl-sn-glycerol-3-phosphate acyltransferase converts LPA into phosphatidic acid (1,2-diacyl-sn-glycerol 3-phosphate) by esterifying an acyl-group to the sn-2 position of the glycerol backbone. Next, magnesium-dependent phosphatidate phosphatase catalyzes the conversion of phosphatidic acid into diacylglycerol. Last, the enzyme diacylglycerol O-acyltransferase synthesizes triacylglycerol from diacylglycerol and a fatty acyl-CoA.

Proteins
Glycerol-3-phosphate acyltransferase 1, mitochondrial (GPAM, Q9HCL2); Glycerol-3-phosphate dehydrogenase [NAD(+)], cytoplasmic (GPD1, P21695); 1-acyl-sn-glycerol-3-phosphate acyltransferase alpha (AGPAT1, Q99943); Diacylglycerol O-acyltransferase 1 (DGAT1, O75907); Phosphatidate phosphatase LPIN1 (LPIN1, Q14693)

Metabolites
Coenzyme A; DG(14:0/16:1(9Z)/0:0); Dihydroxyacetone phosphate; Glycerol 3-phosphate; Hydrogen Ion; LPA(14:0/0:0); NAD; NADH; PA(14:0/16:1(9Z)); Palmitoleyl-CoA; Phosphate; TG(14:0/16:1(9Z)/18:1(11Z)); Tetradecanoyl-CoA; Water; cis-Vaccenoyl-CoA

Steps
1. NADH + Dihydroxyacetone phosphate + Hydrogen Ion => NAD + Glycerol 3-phosphate; catalyst: Glycerol-3-phosphate dehydrogenase [NAD(+)], cytoplasmic (GPD1)
2. Tetradecanoyl-CoA + Glycerol 3-phosphate => Coenzyme A + LPA(14:0/0:0); catalyst: Glycerol-3-phosphate acyltransferase 1, mitochondrial (GPAM)
3. LPA(14:0/0:0) + Palmitoleyl-CoA => Coenzyme A + PA(14:0/16:1(9Z)); catalyst: 1-acyl-sn-glycerol-3-phosphate acyltransferase alpha (AGPAT1)
4. Water + PA(14:0/16:1(9Z)) => DG(14:0/16:1(9Z)/0:0) + Phosphate; catalyst: Phosphatidate phosphatase LPIN1 (LPIN1)
5. DG(14:0/16:1(9Z)/0:0) + cis-Vaccenoyl-CoA => Coenzyme A + TG(14:0/16:1(9Z)/18:1(11Z)); catalyst: Diacylglycerol O-acyltransferase 1 (DGAT1)

Linked pathways
Glycolysis via Dihydroxyacetone phosphate

References
PMID 18238778, PMID 21873652, PMID 16214399, PMID 8944226, PMID 24549054, PMID 7772607, PMID 14702039, PMID 17974005